Gut microbiome atlas model msp_0706: genome-scale metabolic model of Dorea sp. Marseille-P4003 (metagenomic species pangenome msp_0706)
An automatically built model of a metagenomic species pangenome from the Human Gut Microbiome Atlas. It has no gene rules.

The model has 1511 reactions, 1489 metabolites and 0 genes. Metabolites by compartment: cytosol 1342, boundary 146, extracellularC 1.
The model file names no subsystems; reactions are grouped by the subsystem or pathway that their identifiers have in BiGG, VMH, KEGG or MetaCyc, so a group may be only a fragment of its pathway.

Subsystems (reactions, genes):
- Reactions with no subsystem: 427, 0
- Transport: 157, 0
- Exchange and demand reactions: 137, 0
- Purine metabolism: 62, 0
- Pyrimidine metabolism: 47, 0
- Fatty acid biosynthesis: 37, 0
- Arginine and proline metabolism: 28, 0
- Cysteine and methionine metabolism: 25, 0
- Glycine, serine and threonine metabolism: 23, 0
- Galactose metabolism: 19, 0
- Glycolysis / Gluconeogenesis: 18, 0
- Aminoacyl-tRNA biosynthesis: 18, 0
- Porphyrin and chlorophyll metabolism: 17, 0
- Amino sugar and nucleotide sugar metabolism: 16, 0
- Nicotinate and nicotinamide metabolism: 16, 0
- Terpenoid backbone biosynthesis: 16, 0
- One carbon pool by folate: 15, 0
- Pentose phosphate pathway: 15, 0
- Alanine, aspartate and glutamate metabolism: 14, 0
- Lysine biosynthesis: 14, 0
- Glycerolipid metabolism: 14, 0
- Starch and sucrose metabolism: 12, 0
- Phenylalanine, tyrosine and tryptophan biosynthesis: 12, 0
- Fructose and mannose metabolism: 12, 0
- Valine, leucine and isoleucine biosynthesis: 12, 0
- Pantothenate and CoA biosynthesis: 11, 0
- Pentose and glucuronate interconversions: 11, 0
- Histidine metabolism: 11, 0
- Methane metabolism: 10, 0
- Pyruvate metabolism: 10, 0
- Citrate cycle (TCA cycle): 10, 0
- Thiamine metabolism: 10, 0
- Drug metabolism - other enzymes: 10, 0
- Riboflavin metabolism: 9, 0
- Glyoxylate and dicarboxylate metabolism: 9, 0
- Butanoate metabolism: 9, 0
- Fatty Acid Degradation: 9, 0
- Peptidoglycan biosynthesis: 9, 0
- Vitamin B6 metabolism: 8, 0
- Propanoate metabolism: 8, 0
- Glycerophospholipid metabolism: 8, 0
- Primary bile acid biosynthesis: 8, 0
- Phenylalanine metabolism: 7, 0
- Glutathione metabolism: 7, 0
- Phenylpropanoid biosynthesis: 7, 0
- Streptomycin biosynthesis: 6, 0
- Valine, leucine and isoleucine degradation: 6, 0
- Biosynthesis of unsaturated fatty acids: 6, 0
- Folate biosynthesis: 5, 0
- Selenocompound metabolism: 5, 0
- Chloroalkane and chloroalkene degradation: 5, 0
- Taurine and hypotaurine metabolism: 4, 0
- Lysine degradation: 4, 0
- Ubiquinone and other terpenoid-quinone biosynthesis: 4, 0
- beta-Alanine metabolism: 4, 0
- Cyanoamino acid metabolism: 4, 0
- Ascorbate and aldarate metabolism: 4, 0
- Sphingolipid metabolism: 4, 0
- Steroid hormone biosynthesis: 4, 0
- Nitrogen metabolism: 3, 0
- D-Glutamine and D-glutamate metabolism: 3, 0
- D-Alanine metabolism: 3, 0
- Sulfur metabolism: 3, 0
- Phosphonate and phosphinate metabolism: 3, 0
- Inositol phosphate metabolism: 3, 0
- Tyrosine metabolism: 3, 0
- Benzoate degradation: 3, 0
- D-Arginine and D-ornithine metabolism: 3, 0
- Arachidonic acid metabolism: 3, 0
- Synthesis and degradation of ketone bodies: 2, 0
- Carbon fixation in photosynthetic organisms: 2, 0
- Biotin metabolism: 2, 0
- L-idonate degradation: 2, 0
- Tryptophan metabolism: 2, 0
- Lipopolysaccharide biosynthesis: 2, 0
- Naphthalene degradation: 2, 0
- (aminomethyl)phosphonate degradation: 1, 0
- pyruvate fermentation to acetate and lactate I: 1, 0
- superoxide radicals degradation: 1, 0
- glucose and glucose-1-phosphate degradation: 1, 0
- S-methyl-5-thio-alpha-D-ribose 1-phosphate degradation II: 1, 0
- Fatty acid elongation: 1, 0
- Aminobenzoate degradation: 1, 0
- 4-hydroxyphenylacetate degradation: 1, 0
- sedoheptulose bisphosphate bypass: 1, 0
- L-lysine biosynthesis I: 1, 0
- Polyketide sugar unit biosynthesis: 1, 0
- glycocholate metabolism (bacteria): 1, 0
- methylglyoxal degradation VI: 1, 0
- superpathway of seleno-compound metabolism: 1, 0
- arachidonate metabolites biosynthesis: 1, 0
- enterobacterial common antigen biosynthesis: 1, 0
- lactose degradation II: 1, 0
- poly(ribitol phosphate) wall teichoic acid biosynthesis I (B. subtilis): 1, 0
- Limonene and pinene degradation: 1, 0
- Biosynthesis of ansamycins: 1, 0
- Biosynthesis of vancomycin group antibiotics: 1, 0
- Caprolactam degradation: 1, 0
- long-chain fatty acid activation: 1, 0
- N-Glycan biosynthesis: 1, 0
- S-adenosyl-L-methionine cycle I: 1, 0
- Ether lipid metabolism: 1, 0
- Glycosphingolipid biosynthesis - ganglio series: 1, 0
- UREA CYCLE: 1, 0
- superpathway of cytosolic glycolysis (plants), pyruvate dehydrogenase and TCA cycle: 1, 0
- superpathway of fatty acid biosynthesis II (plant): 1, 0
- superpathway of branched chain amino acid biosynthesis: 1, 0
- superpathway of methylglyoxal degradation: 1, 0
- superpathway of phospholipid biosynthesis I (bacteria): 1, 0
- Lipoic acid metabolism: 1, 0
- sulfide oxidation III (persulfide dioxygenase): 1, 0
- ketogluconate metabolism: 1, 0
- ATP biosynthesis: 1, 0
- L-leucine degradation I: 1, 0

Biomass reaction Biomass_Bacteria: 54.613 H2O + 59.98 ATP + 0.001787 NAD + 4.5e-05 NADH + 0.000335 NADPH + 0.000112 NADP + 0.000168 CoA + 0.01128 NH3 + 0.000223 FAD + 0.000223 Pyridoxal phosphate + 0.000223 S-Adenosyl-L-methionine + 0.000279 Acetyl-CoA + 0.2557 L-Glutamate + 0.000223 Heme + 0.003008 Mn2+ + 0.5953 Glycine + 0.003008 Zn2+ + 0.4991 L-Alanine + 0.2091 GTP + 0.3334 L-Lysine + 0.2342 L-Aspartate + 0.000223 GSH + 0.00376 Sulfate + 0.2874 L-Arginine + 0.1298 CTP + 0.2557 L-Glutamine + 0.2097 L-Serine + 0.000223 TPP + 0.003008 Cu2+ + 0.1493 L-Methionine + 0.1401 UTP + 0.004512 Ca2+ + 0.05523 L-Tryptophan + 0.18 L-Phenylalanine + 0.134 L-Tyrosine + 3.1e-05 Malonyl-CoA + 9.8e-05 Succinyl-CoA + 0.08899 L-Cysteine + 0.000223 Tetrahydrofolate + 0.004512 Cl- + 0.4378 L-Leucine + 0.02481 dATP + 0.03327 Putrescine + 0.0921 L-Histidine + 0.000223 5-10-Methylenetetrahydrofolate + 0.2148 L-Proline + 0.2342 L-Asparagine + 0.003008 Co2+ + 0.4119 L-Valine + 0.2465 L-Threonine + 0.000223 10-Formyltetrahydrofolate + 0.000223 Chorismate + 0.000223 Riboflavin + 0.02561 dGTP + 0.007519 Mg + 0.006744 Spermidine + 0.2823 L-Isoleucine + 0.000223 5-Methyltetrahydrofolate + 0.02561 dCTP + 0.02481 TTP + 0.000223 Siroheme + 5.5e-05 Bactoprenyl diphosphate + 0.006767 Fe2+ + 0.006767 fe3 + 0.001345 two linked disacharide tripeptide murein units (uncrosslinked, middle of chain) + 0.000605 two disacharide linked murein units, tripeptide crosslinked tetrapeptide (A2pm->D-ala) (middle of chain) + 0.005381 two linked disacharide tetrapeptide murein units (uncrosslinked, middle of chain) + 0.005448 two disacharide linked murein units, tetrapeptide corsslinked tetrapeptide (A2pm->D-ala) (middle of chain) + 0.000673 three disacharide linked murein units (tetrapeptide crosslinked tetrapeptide (A2pm->D-ala) & tetrapeptide corsslinked tetrapeptide (A2pm->D-ala)) (middle of chain) => 59.81 ADP + 58.8062 Phosphate + 0.7498 PPi + 59.81 H+ + Biomass